A KEGG organism pathway
Organism: Mycoplasmoides gallisepticum NC96_1596-4-2P (Prokaryotes > Bacteria > Mycoplasmatota > Mycoplasmoides)
Genes are placed on KEGG's reference pathway by orthology. The organism may not use every step.
Only part of this genome's gene assignments is listed here.

Genes:
thyA (HFMG96NCA_0346): thymidylate synthase [K00560; EC 2.1.1.45]
glyA (HFMG96NCA_2215): glycine hydroxymethyltransferase [K00600; EC 2.1.2.1]

The pathway described above: Folate transport and metabolism - Mycoplasmoides gallisepticum NC96_1596-4-2P
KEGG pathway mgnc04981
Class: Organismal Systems > Digestive system
